One subsystem of SRR9222072.asm1 (Gibbons-Lab/2021_microbiome_course_data), a genome-scale metabolic model of an organism or community that the file does not name: 17 reactions and 21 genes.
The model file names no subsystems; reactions are grouped by the subsystem or pathway that their identifiers have in BiGG, VMH, KEGG or MetaCyc, so a group may be only a fragment of its pathway.

reaction | equation | compartment | EC | gene rule | PMID
Aminopropanol dehydrogenase reversible | Aminoacetone + H+ + NADH <=> 1-Aminopropan-2-ol + NAD+ | cytosol | 1.1.1.75, 2.3.1.37 | k79_77_9 | -
Aspartate kinase | L-Aspartate + ATP <=> 4-Phospho-L-aspartate + ADP | cytosol | 2.7.2.4 | k79_110_41 or k79_60_96 | -
Aspartate-semialdehyde dehydrogenase | L-Aspartate 4-semialdehyde + NADP+ + Phosphate <=> 4-Phospho-L-aspartate + H+ + NADPH | cytosol | 1.2.1.11 | k79_110_42 or k79_60_97 | -
L-allo-threonine dehydrogenase | L-Allo-threonine + NADP+ <=> L-2-Amino-3-oxobutanoate + H+ + NADPH | cytosol | 1.1.1.381 | - | -
Homoserine dehydrogenase (NADPH) | L-Homoserine + NADP+ <=> L-Aspartate 4-semialdehyde + H+ + NADPH | cytosol | 1.1.1.3 | k79_60_96 | -
Dihydrodipicolinate synthase | L-Aspartate 4-semialdehyde + Pyruvate => 2,3-Dihydrodipicolinate + 2 H2O + H+ | cytosol | - | k79_110_40 or k79_60_98 or k79_83_27 | -
Dihydrodipicolinate reductase (NADPH) | 2,3-Dihydrodipicolinate + H+ + NADPH => NADP+ + 2,3,4,5-Tetrahydrodipicolinate | cytosol | 1.3.1.26 | k79_28_90 or k79_60_99 | -
Tetrahydrodipicolinate succinylase | H2O + Succinyl-CoA + 2,3,4,5-Tetrahydrodipicolinate => CoA + N-Succinyl-2-L-amino-6-oxoheptanedioate | cytosol | 2.3.1.117 | k79_60_100 | -
Succinyldiaminopimelate transaminase | 2-Oxoglutarate + N-Succinyl-LL-2,6-diaminoheptanedioate <=> L-Glutamate + N-Succinyl-2-L-amino-6-oxoheptanedioate | cytosol | 2.6.1.17 | k79_50_2 or k79_65_20 or k79_73_110 | -
Phospho-L-threonine phosphatase (periplasmic) | H2O + L-Threonine O-3-phosphate => Phosphate + L-Threonine | periplasm | 3.1.3 | k79_44_72 | -
Succinyl-diaminopimelate desuccinylase | H2O + N-Succinyl-LL-2,6-diaminoheptanedioate => LL-2,6-Diaminoheptanedioate + Succinate | cytosol | 3.5.1.18 | - | -
Diaminopimelate epimerase | LL-2,6-Diaminoheptanedioate <=> Meso-2,6-Diaminoheptanedioate | cytosol | 5.1.1.7 | k79_2_14 | -
Diaminopimelate decarboxylase | Meso-2,6-Diaminoheptanedioate + H+ => CO2 + L-Lysine | cytosol | 4.1.1.20 | k79_60_95 | -
Lysine decarboxylase | H+ + L-Lysine => 1,5-Diaminopentane + CO2 | cytosol | 4.1.1.18 | k79_109_68 | -
L-allo-Threonine Aldolase | L-Allo-threonine => Acetaldehyde + Glycine | cytosol | - | k79_41_27 or k79_90_14 | -
Threonine synthase | H2O + O-Phospho-L-homoserine => Phosphate + L-Threonine | cytosol | 4.2.3.1 | - | -
Threonine aldolase | L-Threonine => Acetaldehyde + Glycine | cytosol | 4.1.2.48, 4.1.2.5 | k79_103_14 or k79_41_27 or k79_90_14 | -

Subsystem: Threonine and Lysine Metabolism